# 2-Oxocarboxylic acid metabolism - Wigglesworthia glossinidia endosymbiont of Glossina morsitans morsitan
KEGG pathway wgl01210
Organism: Wigglesworthia glossinidia endosymbiont of Glossina morsitans morsitan (Prokaryotes > Bacteria > Enterobacteria > Wigglesworthia)
The steps and any description are KEGG's general ones. This genome's genes are matched to them by orthology.
Class: Pathway map

2-Oxocarboxylic acids, also called 2-oxo acids and alpha-keto acids, are the most elementary set of metabolites that includes pyruvate (2-oxopropanoate), 2-oxobutanoate, oxaloacetate (2-oxosuccinate) and 2-oxoglutarate. This diagram illustrates the architecture of chain extension and modification reaction modules for 2-oxocarboxylic acids. The chain extension module RM001 is a tricarboxylic pathway where acetyl-CoA derived carbon is used to extend the chain length by one. The chain modification modules RM002 (including RM032) and RM033, together with a reductive amination step (RC00006 or RC00036), generate basic and branched-chain amino acids, respectively. The modification module RM030 is used in the biosynthesis of glucosinolates, a class of plant secondary metabolites, for conversion to oxime followed by addition of thio-glucose moiety. Furthermore, the chain extension from 2-oxoadipate to 2-oxosuberate is followed by coenzyme B biosynthesis in methonogenic archaea.

## Reactions
4-Phospho-L-aspartate => L-Aspartate 4-semialdehyde. L-Aspartate 4-semialdehyde + Orthophosphate + NADP+ <=> 4-Phospho-L-aspartate + NADPH + H+ (R02291, EC 1.2.1.11). Catalysed by aspartate-semialdehyde dehydrogenase: asd (WIGMOR_0317).
Links 2-Oxoglutarate + L-Phenylalanine and L-Glutamate + Phenylpyruvate. L-Phenylalanine + 2-Oxoglutarate <=> Phenylpyruvate + L-Glutamate (R00694, EC 2.6.1.1). Catalysed by aspartate aminotransferase: aspC (WIGMOR_0664).
Links 2-Oxoglutarate + L-Tyrosine and L-Glutamate + 3-(4-Hydroxyphenyl)pyruvate. L-Tyrosine + 2-Oxoglutarate <=> 3-(4-Hydroxyphenyl)pyruvate + L-Glutamate (R00734, EC 2.6.1.1). Catalysed by aspartate aminotransferase: aspC.
2-Oxoglutarate => Succinyl-CoA. 2-Oxoglutarate + CoA + NAD+ <=> Succinyl-CoA + CO2 + NADH + H+ (R08549, EC 1.2.1.105). Catalysed by 2-oxoglutarate dehydrogenase E1 component: sucA (WIGMOR_0343); dihydrolipoyl dehydrogenase: lpd (WIGMOR_0449); 2-oxoglutarate dehydrogenase E2 component (dihydrolipoamide succinyltransferase): sucB (WIGMOR_0344).
2-Oxoadipate => Glutaryl-CoA. 2-Oxoadipate + CoA + NAD+ <=> Glutaryl-CoA + CO2 + NADH + H+ (R01933, EC 1.2.1.-). Catalysed by dihydrolipoyl dehydrogenase: lpd; 2-oxoglutarate dehydrogenase E2 component (dihydrolipoamide succinyltransferase): sucB.
Pyruvate => Acetyl-CoA. Pyruvate + CoA + NAD+ <=> Acetyl-CoA + CO2 + NADH + H+ (R00209, EC 1.2.1.104). Catalysed by pyruvate dehydrogenase E1 component: aceE (WIGMOR_0447); dihydrolipoyl dehydrogenase: lpd; pyruvate dehydrogenase E2 component (dihydrolipoyllysine-residue acetyltransferase): aceF (WIGMOR_0448).
3-Methyl-2-oxobutanoic acid => 2-Methylpropanoyl-CoA. 3-Methyl-2-oxobutanoic acid + CoA + NAD+ <=> 2-Methylpropanoyl-CoA + CO2 + NADH + H+ (R01210, EC 1.2.1.25). Catalysed by dihydrolipoyl dehydrogenase: lpd.
(S)-3-Methyl-2-oxopentanoic acid => (S)-2-Methylbutanoyl-CoA. (S)-3-Methyl-2-oxopentanoic acid + CoA + NAD+ <=> (S)-2-Methylbutanoyl-CoA + CO2 + NADH + H+ (R03171, EC 1.2.1.25). Catalysed by dihydrolipoyl dehydrogenase: lpd.
Oxaloacetate <=> L-Aspartate. L-Aspartate + 2-Oxoglutarate <=> Oxaloacetate + L-Glutamate (R00355, EC 2.6.1.1). Catalysed by aspartate aminotransferase: aspC.
4-Methyl-2-oxopentanoate => 3-Methylbutanoyl-CoA. 4-Methyl-2-oxopentanoate + CoA + NAD+ <=> 3-Methylbutanoyl-CoA + CO2 + NADH + H+ (R01651, EC 1.2.1.25). Catalysed by dihydrolipoyl dehydrogenase: lpd.

## Modules complete in this genome
Citrate cycle, second carbon oxidation, 2-oxoglutarate => oxaloacetate (M00011)
Pyruvate oxidation, pyruvate => acetyl-CoA (M00307)
